One subsystem of Path2Models BMID000000141717, a genome-scale metabolic model of Flavobacterium branchiophilum (strain FL-15): 2 reactions and 1 gene.
The model assigns no subsystems; reactions are grouped by the KEGG pathway of their KEGG reaction, so a group may be only a fragment of its pathway. Arrows are two-way because the pipeline did not curate directions.

- H(+) + NADH(2-) + acetyl-CoA(4-) ⇌ CoA + acetaldehyde + NAD(+) in the intracellular. acetaldehyde:NAD+ oxidoreductase (CoA-acetylating) (EC 1.2.1.10), encoded by MetaCyc_GHGD_1066_MONOMER. KEGG R00228.
- H(+) + (3E)-2-oxohex-3-enedioate ⇌ CO(2) + 2-Hydroxy-2,4-pentadienoate in the intracellular. 4-Oxalocrotonate carboxy-lyase (EC 4.1.1.77), no gene assigned. KEGG R02602.

Subsystem: Dioxin degradation